KBase model GCF_000022145.1: Pentose phosphate pathway
Organism: Anaeromyxobacter dehalogenans 2CP-1
14 reactions and 12 genes.
The model file names no subsystems; reactions are grouped by the subsystem or pathway that their identifiers have in BiGG, VMH, KEGG or MetaCyc, so a group may be only a fragment of its pathway.

1. ATP:D-ribose 5-phosphotransferase, EC 2.7.1.15
   ATP + D-Ribose <=> ADP + H+ + ribose-5-phosphate  (cytosol)
   Genes: A2CP1_RS02620
   KEGG R01051

2. D-ribose-5-phosphate aldose-ketose-isomerase, EC 5.3.1.6
   ribose-5-phosphate <=> D-Ribulose5-phosphate  (cytosol)
   Genes: A2CP1_RS14780
   KEGG R01056

3. D-Ribulose-5-phosphate 3-epimerase, EC 5.1.3.1
   D-Ribulose5-phosphate <=> D-Xylulose5-phosphate  (cytosol)
   Genes: A2CP1_RS20715
   KEGG R01529

4. D-Xylulose 5-phosphate D-glyceraldehyde-3-phosphate-lyase (adding phosphate; acetyl-phosphate-forming), EC 4.1.2.22, 4.1.2.9
   Phosphate + D-Xylulose5-phosphate => H2O + Glyceraldehyde3-phosphate + Acetylphosphate  (cytosol)
   Genes: A2CP1_RS16665
   KEGG R01621

5. sedoheptulose-7-phosphate:D-glyceraldehyde-3-phosphate glyceronetransferase, EC 2.2.1.2
   Glyceraldehyde3-phosphate + Sedoheptulose7-phosphate <=> D-fructose-6-phosphate + D-Erythrose4-phosphate  (cytosol)
   Genes: A2CP1_RS21205
   KEGG R08575

6. 2-deoxy-D-ribose-5-phosphate acetaldehyde-lyase (D-glyceraldehyde-3-phosphate-forming), EC 4.1.2.4
   deoxyribose-5-phosphate <=> Acetaldehyde + Glyceraldehyde3-phosphate  (cytosol)
   Genes: A2CP1_RS04750
   KEGG R01066

7. Sedoheptulose-7-phosphate:D-glyceraldehyde-3-phosphate glycolaldehyde transferase, EC 2.2.1.1
   Glyceraldehyde3-phosphate + Sedoheptulose7-phosphate <=> ribose-5-phosphate + D-Xylulose5-phosphate  (cytosol)
   Genes: A2CP1_RS01545
   KEGG R01641

8. ATP:D-ribose-5-phosphate diphosphotransferase, EC 2.7.6.1
   ATP + ribose-5-phosphate <=> AMP + H+ + PRPP  (cytosol)
   Genes: A2CP1_RS00700
   KEGG R01049

9. D-Ribose 1,5-phosphomutase, EC 5.4.2.2, 5.4.2.7
   Ribose 1-phosphate <=> ribose-5-phosphate  (cytosol)
   Genes: A2CP1_RS04755
   KEGG R01057

10. 2-Deoxy-D-ribose 1-phosphate 1,5-phosphomutase, EC 5.4.2.7
   deoxyribose-1-phosphate <=> deoxyribose-5-phosphate  (cytosol)
   Genes: A2CP1_RS04755
   KEGG R02749

11. Deoxyribokinase, EC 2.7.1.15
   ADP + H+ + deoxyribose-5-phosphate <=> ATP + Thyminose  (cytosol)
   Genes: A2CP1_RS02620
   KEGG R02750

12. beta-D-Glucose-6-phosphate:NADP+ 1-oxoreductase, EC 1.1.1.49
   NADP + beta-D-Glucose 6-phosphate <=> NADPH + H+ + 6-phospho-D-glucono-1-5-lactone  (cytosol)
   Genes: A2CP1_RS12635
   KEGG R02736

13. 6-Phospho-D-glucono-1,5-lactone lactonohydrolase, EC 3.1.1.31
   H2O + 6-phospho-D-glucono-1-5-lactone => H+ + 6-Phospho-D-gluconate  (cytosol)
   Genes: A2CP1_RS12630
   KEGG R02035

14. 6-Phospho-D-gluconate:NADP+ 2-oxidoreductase (decarboxylating), EC 1.1.1.351, 1.1.1.44
   NADP + 6-Phospho-D-gluconate => NADPH + CO2 + D-Ribulose5-phosphate  (cytosol)
   Genes: A2CP1_RS12640
   KEGG R01528

Genes: A2CP1_RS14780, A2CP1_RS02620, A2CP1_RS20715, A2CP1_RS12630, A2CP1_RS21205, A2CP1_RS04755, A2CP1_RS04750, A2CP1_RS00700, A2CP1_RS12640, A2CP1_RS16665, A2CP1_RS01545, A2CP1_RS12635